# Cardiolipin Biosynthesis CL(16:1(9Z)/22:5(7Z,10Z,13Z,16Z,19Z)/22:5(7Z,10Z,13Z,16Z,19Z)/20:4(5Z,8Z,11Z,14Z)) (SMP0078086, PW079102)

Organism: Bos taurus
Category: Metabolite Pathway / Metabolic
Propagated by homology from SMP0027888

## Summary
Cardiolipin (CL) is an important component of the inner mitochondrial membrane where it constitutes about 20% of the total lipid composition. It is essential for the optimal function of numerous enzymes that are involved in mitochondrial energy metabolism. (Wikipedia) Cardiolipin biosynthesis occurs mainly in the mitochondria, but there also exists an alternative synthesis route for CDP-diacylglycerol that takes place in the endoplasmic reticulum. This second route may supplement this pathway. All membrane-localized enzymes are coloured dark green in the image. First, dihydroxyacetone phosphate (or glycerone phosphate) from glycolysis is used by the cytosolic enzyme glycerol-3-phosphate dehydrogenase [NAD(+)] to synthesize sn-glycerol 3-phosphate. Second, the mitochondrial outer membrane enzyme glycerol-3-phosphate acyltransferase esterifies an acyl-group to the sn-1 position of sn-glycerol 3-phosphate to form 1-acyl-sn-glycerol 3-phosphate (lysophosphatidic acid or LPA). Third, the enzyme 1-acyl-sn-glycerol-3-phosphate acyltransferase converts LPA into phosphatidic acid (PA or 1,2-diacyl-sn-glycerol 3-phosphate) by esterifying an acyl-group to the sn-2 position of the glycerol backbone. PA is then transferred to the inner mitochondrial membrane to continue cardiolipin synthesis. Fourth, magnesium-dependent phosphatidate cytidylyltransferase catalyzes the conversion of PA into CDP-diacylglycerol. Fifth, CDP-diacylglycerol--glycerol-3-phosphate 3-phosphatidyltransferase synthesizes phosphatidylglycerophosphate (PGP). Sixth, phosphatidylglycerophosphatase and protein-tyrosine phosphatase dephosphorylates PGP to form phosphatidylglycerol (PG). Last, cardiolipin synthase catalyzes the synthesis of cardiolipin by transferring a phosphatidyl group from a second CDP-diacylglycerol to PG. It requires a divalent metal cation cofactor.

## Proteins
Glycerol-3-phosphate dehydrogenase [NAD(+)], cytoplasmic (GPD1, Q5EA88); Phosphatidate cytidylyltransferase 2 (CDS2, A0JNC1); Dihydroxyacetone phosphate acyltransferase (GNPAT, A4IF87); CDP-diacylglycerol--glycerol-3-phosphate 3-phosphatidyltransferase, mitochondrial (PGS1, Q2KJ28); CRLS1 protein (CRLS1, A5PJS7); Protein tyrosine phosphatase, mitochondrial 1 (PTPMT1, Q2NKZ7); 1-acyl-sn-glycerol-3-phosphate acyltransferase delta (AGPAT4, Q5E9R2)

## Metabolites
CDP-DG(16:1(9Z)/22:5(7Z,10Z,13Z,16Z,19Z)); CDP-DG(22:5(7Z,10Z,13Z,16Z,19Z)/20:4(5Z,8Z,11Z,14Z)); CL(16:1(9Z)/22:5(7Z,10Z,13Z,16Z,19Z)/22:5(7Z,10Z,13Z,16Z,19Z)/20:4(5Z,8Z,11Z,14Z)); Clupanodonoyl-CoA; Coenzyme A; Cytidine monophosphate; Cytidine triphosphate; Dihydroxyacetone phosphate; Glycerol 3-phosphate; Hydrogen Ion; LPA(16:1(9Z)/0:0); NAD; NADH; PA(16:1(9Z)/22:5(7Z,10Z,13Z,16Z,19Z)); PG(16:1(9Z)/22:5(7Z,10Z,13Z,16Z,19Z)); PGP(16:1(9Z)/22:5(7Z,10Z,13Z,16Z,19Z)); Palmitoleyl-CoA; Phosphate; Pyrophosphate; Water

## Reactions
1. NADH + Dihydroxyacetone phosphate + Hydrogen Ion => NAD + Glycerol 3-phosphate; catalyst: Glycerol-3-phosphate dehydrogenase [NAD(+)], cytoplasmic (GPD1)
2. Palmitoleyl-CoA + Glycerol 3-phosphate => Coenzyme A + LPA(16:1(9Z)/0:0); catalyst: Dihydroxyacetone phosphate acyltransferase (GNPAT)
3. Clupanodonoyl-CoA + LPA(16:1(9Z)/0:0) => Coenzyme A + PA(16:1(9Z)/22:5(7Z,10Z,13Z,16Z,19Z)); catalyst: 1-acyl-sn-glycerol-3-phosphate acyltransferase delta (AGPAT4)
4. Transport: PA(16:1(9Z)/22:5(7Z,10Z,13Z,16Z,19Z)) [Mitochondrial Outer Membrane] => PA(16:1(9Z)/22:5(7Z,10Z,13Z,16Z,19Z)) [Mitochondrial Inner Membrane]
5. PA(16:1(9Z)/22:5(7Z,10Z,13Z,16Z,19Z)) + Cytidine triphosphate => Pyrophosphate + CDP-DG(16:1(9Z)/22:5(7Z,10Z,13Z,16Z,19Z)); catalyst: Phosphatidate cytidylyltransferase 2 (CDS2); EC 2.7.7.41
6. Glycerol 3-phosphate + CDP-DG(16:1(9Z)/22:5(7Z,10Z,13Z,16Z,19Z)) => Cytidine monophosphate + PGP(16:1(9Z)/22:5(7Z,10Z,13Z,16Z,19Z)); catalyst: CDP-diacylglycerol--glycerol-3-phosphate 3-phosphatidyltransferase, mitochondrial (PGS1); EC 2.7.8.5
7. PGP(16:1(9Z)/22:5(7Z,10Z,13Z,16Z,19Z)) + Water => PG(16:1(9Z)/22:5(7Z,10Z,13Z,16Z,19Z)) + Phosphate; catalyst: Protein tyrosine phosphatase, mitochondrial 1 (PTPMT1)
8. CDP-DG(22:5(7Z,10Z,13Z,16Z,19Z)/20:4(5Z,8Z,11Z,14Z)) + PG(16:1(9Z)/22:5(7Z,10Z,13Z,16Z,19Z)) => Cytidine monophosphate + CL(16:1(9Z)/22:5(7Z,10Z,13Z,16Z,19Z)/22:5(7Z,10Z,13Z,16Z,19Z)/20:4(5Z,8Z,11Z,14Z)); catalyst: CRLS1 protein (CRLS1)

## Linked pathways
Glycolysis via Dihydroxyacetone phosphate

## References
PMID 22409430, PMID 16305752, PMID 19393038